alpha-Linolenic acid metabolism in an organism or community that the file does not name
Subsystem of Model Exported from COBRA Toolbox (emilpaulitz/PCM), a genome-scale metabolic model of an organism or community that the file does not name. It holds 5 reactions and 4 genes.

1. rxn07654
   O2, oxygen + (9Z,12Z,15Z)-Octadecatrienoic acid => 9(S)-HPOT  (chloroplast)
   Genes: ATN13_1G60500
   Note: Imported from aragem model, gpr from Uniprot

2. rxn07655
   9(S)-HPOT => H2O, water + 9,10-EOT  (chloroplast)
   Genes: ATN13_5G42190

3. (reversible)
   H2O, water + 9,10-EOT => 9(S)-HPOT  (chloroplast)
   Genes: ATN13_5G42190

4. rxn07654
   O2, oxygen + (9Z,12Z,15Z)-Octadecatrienoic acid => 9(S)-HPOT  (chloroplast)
   Genes: ATN13_1G65130
   Note: Imported from aragem model, gpr from Uniprot

5. rxn07654
   O2, oxygen + (9Z,12Z,15Z)-Octadecatrienoic acid => 9(S)-HPOT  (chloroplast)
   Genes: ATN13_3G41170
   Note: Imported from aragem model, gpr from Uniprot